# Porphyrin metabolism - Bacillus thuringiensis YWC2-8
KEGG pathway bthy00860
Organism: Bacillus thuringiensis YWC2-8 (Prokaryotes > Bacteria > Bacilli > Bacillus)
The steps and any description are KEGG's general ones. This genome's genes are matched to them by orthology.
Only part of this genome's gene assignments is listed here.
Class: Metabolism > Metabolism of cofactors and vitamins

Reactions:
Hydroxymethylbilane => Uroporphyrinogen III. Hydroxymethylbilane <=> Uroporphyrinogen III + H2O (R03165, EC 4.2.1.75). Catalysed by uroporphyrinogen-III synthase: AQ980_07510.
Coproporphyrinogen III => Protoporphyrinogen IX. Coproporphyrinogen III + 2 S-Adenosyl-L-methionine <=> Protoporphyrinogen IX + 2 CO2 + 2 L-Methionine + 2 5'-Deoxyadenosine (R06895, EC 1.3.98.3). Catalysed by oxygen-independent coproporphyrinogen III oxidase: AQ980_25875.
Fe2+ => Fe3+. Oxygen + 4 Fe2+ + 4 H+ <=> 4 Fe3+ + 2 H2O (R00078, EC 1.16.3.1). Catalysed by bacterioferritin: AQ980_25135.
Heme => 5-Oxo-delta-bilirubin + Fe2+. Heme + 5 Reduced acceptor + 4 Oxygen <=> 5-Oxo-delta-bilirubin + Fe2+ + Formaldehyde + 5 Acceptor + 4 H2O (R10468, EC 1.14.99.48). Catalysed by heme oxygenase (staphylobilin-producing): AQ980_16125.
